NAD Metabolism in an organism or community that the file does not name
Subsystem of NT5042 (franciscozorrilla/melanie_screen_GEMs), a genome-scale metabolic model of an organism or community that the file does not name. It holds 4 reactions and 2 genes.
The model file names no subsystems; reactions are grouped by the subsystem or pathway that their identifiers have in BiGG, VMH, KEGG or MetaCyc, so a group may be only a fragment of its pathway.

reaction | equation | compartment | EC | gene rule | PMID
Nicotinamide ribonucleotide phosphohydrolase | H2O + NMN → Phosphate + N Ribosylnicotinamide C11H15N2O5 | cytosol | 3.1.3.5 | NC_014334_2_707 | -
Purine nucleoside phosphorylase | Phosphate + N Ribosylnicotinamide C11H15N2O5 ⇌ H+ + Nicotinamide + Alpha-D-Ribose 1-phosphate | cytosol | 2.4.2.1 | NC_014334_2_286 | -
Nucleotide phosphatase | H+ + Nicotinate + Alpha-D-Ribose 1-phosphate → Phosphate + Nicotinate D-ribonucleoside | cytosol | 2.4.2.1 | - | -
Nicotinate D-ribonucleotide synthase (ATP) | ATP + Nicotinate D-ribonucleoside → ADP + H+ + Nicotinate D-ribonucleotide | cytosol | 2.7.1.173 | NC_014334_2_707 | -